Pathway: Vitamin B6 metabolism - Vibrio coralliilyticus OCN014
KEGG pathway vct00750
Organism: Vibrio coralliilyticus OCN014 (Prokaryotes > Bacteria > other Gammaproteobacteria > Vibrio)
Derived from the reference map by orthology, which does not show that the pathway is active here.
Only part of this genome's gene assignments is listed here.
Class: Metabolism > Metabolism of cofactors and vitamins

[Reactions]
  D-Erythrose 4-phosphate <=> 4-Phospho-D-erythronate. D-Erythrose 4-phosphate + NAD+ + H2O <=> 4-Phospho-D-erythronate + NADH + H+ (R01825, EC 1.2.1.72). Catalysed by D-erythrose 4-phosphate dehydrogenase: gapA (JV59_01060).
  2-Oxo-3-hydroxy-4-phosphobutanoate <=> O-Phospho-4-hydroxy-L-threonine. O-Phospho-4-hydroxy-L-threonine + 2-Oxoglutarate <=> 2-Oxo-3-hydroxy-4-phosphobutanoate + L-Glutamate (R05085, EC 2.6.1.52). Catalysed by phosphoserine aminotransferase: JV59_33600.
  O-Phospho-4-hydroxy-L-threonine => 4-Hydroxy-L-threonine. O-Phospho-4-hydroxy-L-threonine + H2O <=> 4-Hydroxy-L-threonine + Orthophosphate (R05086, EC 4.2.3.1). Catalysed by threonine synthase: JV59_36790.

[Modules complete in this genome]
  Pyridoxal phosphate biosynthesis, erythrose-4P => pyridoxal-P (M00124)
